Pyrimidine synthesis in Sutterella wadsworthensis 2 1 59BFAA
Subsystem of AGORA2 Sutterella wadsworthensis 2 1 59BFAA, a genome-scale metabolic model of Sutterella wadsworthensis 2 1 59BFAA, version 2.01. It holds 8 reactions and 17 genes.

- 2 ATP + L-glutamine + H2O + Bicarbonate => 2 ADP + Carbamoyl phosphate + L-glutamate + 2 H+ + phosphate in the cytosol. Carbamoyl-Phosphate Synthase (Glutamine-Hydrolysing) (EC 6.3.5.5), encoded by 742823.3.2351_4.peg or 742823.3.2353_1.peg.
- ATP + L-glutamine + H2O + UTP => ADP + CTP + L-glutamate + 2 H+ + phosphate in the cytosol. CTP Synthase (Glutamine) (EC 6.3.4.2), encoded by 742823.3.1531_19.peg.
- (S)-dihydroorotate + Ubiquinone-8 => Orotate + Ubiquinol-8 in the cytosol. dihydoorotic acid dehydrogenase (quinone8) (EC 1.3.5.2), encoded by 742823.3.1800_7.peg.
- Orotate + 5-Phospho-alpha-D-ribose 1-diphosphate => Orotidine 5-phosphate + Diphosphate in the cytosol. Orotidine-5-phosphate pyrophosphate phosphoribosyltransferase (EC 2.4.2.10), encoded by 742823.3.1029_13.peg or 742823.3.642_13.peg.
- H+ + Orotidine 5-phosphate => CO2 + UMP in the cytosol. Orotidine-5-Phosphate Decarboxylase (EC 4.1.1.23), encoded by 742823.3.1646_14.peg.
- (S)-dihydroorotate + Menaquinone 8 => Menaquinol 8 + Orotate in the cytosol. dihydroorotic acid (menaquinone-8) (EC 1.3.5.2), encoded by 742823.3.1800_7.peg.
- (S)-dihydroorotate + H2O <=> N-Carbamoyl-L-aspartate + H+ in the cytosol. Dihydroorotase (EC 3.5.2.3), encoded by 742823.3.19_6.peg.
- alpha-D-Ribose 5-phosphate + uracil <=> H2O + Pseudouridine 5-phosphate in the cytosol. yUMP synthetase (EC 4.2.1.70), encoded by ((HMPREF9465_RS07375 or WP_005435584.1) and HMPREF9465_RS00570) or (unknown gene and HMPREF9465_RS03280 and HMPREF9465_RS07350 and HMPREF9465_RS07845 and HMPREF9465_RS00595 and (HMPREF9465_RS12405 or HMPREF9465_RS12605)).